A KEGG organism pathway
Organism: Pseudomonas putida S16 (Prokaryotes > Bacteria > other Gammaproteobacteria > Pseudomonas)
The steps and any description are KEGG's general ones. This genome's genes are matched to them by orthology.

Reaction sequence 1
Step 1: D-Fructose 6-phosphate => D-Glucosamine 6-phosphate. L-Glutamine + D-Fructose 6-phosphate <=> L-Glutamate + D-Glucosamine 6-phosphate (R00768, EC 2.6.1.16). Catalysed by glutamine---fructose-6-phosphate transaminase (isomerizing): PPS_5269.
Step 2: D-Glucosamine 6-phosphate <=> alpha-D-Glucosamine 1-phosphate. alpha-D-Glucosamine 1-phosphate <=> D-Glucosamine 6-phosphate (R02060, EC 5.4.2.10). Catalysed by phosphoglucosamine mutase: PPS_4562.
Step 3: alpha-D-Glucosamine 1-phosphate => N-Acetyl-alpha-D-glucosamine 1-phosphate. Acetyl-CoA + alpha-D-Glucosamine 1-phosphate <=> CoA + N-Acetyl-alpha-D-glucosamine 1-phosphate (R05332, EC 2.3.1.157). Catalysed by bifunctional UDP-N-acetylglucosamine pyrophosphorylase / glucosamine-1-phosphate N-acetyltransferase: PPS_5271.
Step 4: N-Acetyl-alpha-D-glucosamine 1-phosphate => UDP-N-acetyl-alpha-D-glucosamine. UTP + N-Acetyl-alpha-D-glucosamine 1-phosphate <=> Diphosphate + UDP-N-acetyl-alpha-D-glucosamine (R00416, EC 2.7.7.23). Catalysed by bifunctional UDP-N-acetylglucosamine pyrophosphorylase / glucosamine-1-phosphate N-acetyltransferase: PPS_5271.
Step 5: UDP-N-acetyl-alpha-D-glucosamine => UDP-N-acetyl-3-(1-carboxyvinyl)-D-glucosamine. Phosphoenolpyruvate + UDP-N-acetyl-alpha-D-glucosamine <=> UDP-N-acetyl-3-(1-carboxyvinyl)-D-glucosamine + Orthophosphate (R00660, EC 2.5.1.7). Catalysed by UDP-N-acetylglucosamine 1-carboxyvinyltransferase: PPS_0992.
Step 6: UDP-N-acetyl-3-(1-carboxyvinyl)-D-glucosamine => UDP-N-acetylmuramate. UDP-N-acetylmuramate + NAD+ <=> UDP-N-acetyl-3-(1-carboxyvinyl)-D-glucosamine + NADH + H+ (R03191, EC 1.3.1.98). Catalysed by UDP-N-acetylmuramate dehydrogenase: PPS_1537. Alternatively: UDP-N-acetylmuramate + NADP+ <=> UDP-N-acetyl-3-(1-carboxyvinyl)-D-glucosamine + NADPH + H+ (R03192, EC 1.3.1.98). Catalysed by UDP-N-acetylmuramate dehydrogenase: PPS_1537.

Reaction sequence 2
Step 1: 1,6-Anhydro-N-acetyl-beta-muramate => N-Acetylmuramic acid 6-phosphate. ATP + 1,6-Anhydro-N-acetyl-beta-muramate + H2O <=> ADP + N-Acetylmuramic acid 6-phosphate (R12755, EC 2.7.1.170). Catalysed by anhydro-N-acetylmuramic acid kinase: PPS_0430.
Step 2: N-Acetylmuramic acid 6-phosphate => N-Acetylmuramate. N-Acetylmuramic acid 6-phosphate + H2O <=> N-Acetylmuramate + Orthophosphate (R11785, EC 3.1.3.105). Catalysed by N-acetyl-D-muramate 6-phosphate phosphatase: PPS_1405.
Step 3: N-Acetylmuramate => N-Acetylmuramic acid alpha-1-phosphate. N-Acetylmuramate + ATP <=> N-Acetylmuramic acid alpha-1-phosphate + ADP (R11024, EC 2.7.1.221). Catalysed by N-acetylmuramate 1-kinase: PPS_0401.
Step 4: N-Acetylmuramic acid alpha-1-phosphate => UDP-N-acetylmuramate. N-Acetylmuramic acid alpha-1-phosphate + UTP <=> UDP-N-acetylmuramate + Diphosphate (R11025, EC 2.7.7.99). Catalysed by N-acetyl-alpha-D-muramate 1-phosphate uridylyltransferase: PPS_0402.

Reaction sequence 3
Step 1: alpha-D-Glucose => alpha-D-Glucose 6-phosphate. ATP + alpha-D-Glucose <=> ADP + alpha-D-Glucose 6-phosphate (R01786, EC 2.7.1.2). Catalysed by glucokinase: PPS_1040.
Step 2: alpha-D-Glucose 6-phosphate <=> D-Glucose 1-phosphate. D-Glucose 1-phosphate <=> alpha-D-Glucose 6-phosphate (R00959, EC 5.4.2.2). Catalysed by phosphoglucomutase: PPS_3073; phosphomannomutase / phosphoglucomutase: PPS_1418, PPS_5138.
Step 3: D-Glucose 1-phosphate <=> UDP-glucose. UTP + D-Glucose 1-phosphate <=> Diphosphate + UDP-glucose (R00289, EC 2.7.7.9). Catalysed by UTP--glucose-1-phosphate uridylyltransferase: PPS_3303.

Reaction sequence 4
Step 1: D-Fructose 6-phosphate <=> D-Mannose 6-phosphate. D-Mannose 6-phosphate <=> D-Fructose 6-phosphate (R00772, EC 5.3.1.8). Catalysed by mannose-1-phosphate guanylyltransferase / mannose-6-phosphate isomerase: PPS_1417, PPS_4415.
Step 2: D-Mannose 6-phosphate <=> D-Mannose 1-phosphate (R01818, EC 5.4.2.8). Catalysed by phosphomannomutase / phosphoglucomutase: PPS_1418, PPS_5138.
Step 3: D-Mannose 1-phosphate <=> GDP-mannose. GTP + D-Mannose 1-phosphate <=> Diphosphate + GDP-mannose (R00885, EC 2.7.7.13). Catalysed by mannose-1-phosphate guanylyltransferase / mannose-6-phosphate isomerase: PPS_1417, PPS_4415.

Further reactions
  UDP-glucose => UDP-glucuronate. UDP-glucose + H2O + 2 NAD+ <=> UDP-glucuronate + 2 NADH + 2 H+ (R00286, EC 1.1.1.22). Catalysed by UDPglucose 6-dehydrogenase: PPS_2990.
  UDP-glucose <=> UDP-alpha-D-galactose (R00291, EC 5.1.3.2). Catalysed by UDP-glucose 4-epimerase: PPS_0498, PPS_2799.
  UDP-N-acetyl-alpha-D-glucosamine <=> UDP-N-acetyl-D-mannosamine (R00420, EC 5.1.3.14). Catalysed by UDP-N-acetylglucosamine 2-epimerase (non-hydrolysing): PPS_1454.
  N-Acetyl-D-glucosamine => N-Acetyl-alpha-D-glucosamine 1-phosphate. N-Acetyl-D-glucosamine + ATP <=> N-Acetyl-alpha-D-glucosamine 1-phosphate + ADP (R08968, EC 2.7.1.162, 2.7.1.-). Catalysed by N-acetylmuramate 1-kinase: PPS_0401.
  Chitobiose => N-Acetyl-D-glucosamine. Chitobiose + H2O <=> 2 N-Acetyl-D-glucosamine (R00022, EC 3.2.1.52). Catalysed by beta-N-acetylhexosaminidase: PPS_1709, PPS_1710.
  alpha-D-Glucose 6-phosphate <=> beta-D-Fructose 6-phosphate (R02740, EC 5.3.1.9). Catalysed by glucose-6-phosphate isomerase: PPS_1450, PPS_4547.
  alpha-D-Glucose 6-phosphate <=> D-Fructose 6-phosphate (R13199, EC 5.3.1.9). Catalysed by glucose-6-phosphate isomerase: PPS_1450, PPS_4547.
  D-Glucose 1-phosphate => dTDP-glucose. dTTP + D-Glucose 1-phosphate <=> Diphosphate + dTDP-glucose (R02328, EC 2.7.7.24). Catalysed by glucose-1-phosphate thymidylyltransferase: PPS_1423.
  GDP-mannose => GDP-D-mannuronate. GDP-mannose + H2O + 2 NAD+ <=> GDP-D-mannuronate + 2 NADH + 2 H+ (R00880, EC 1.1.1.132). Catalysed by GDP-mannose 6-dehydrogenase: PPS_4403.

Name of this pathway: Amino sugar and nucleotide sugar metabolism - Pseudomonas putida S16
KEGG pathway ppt00520
Class: Metabolism > Glycan biosynthesis and metabolism

Modules complete in this genome
  UDP-Glc biosynthesis, Glc => UDP-Glc (M00549)
  UDP-GlcNAc biosynthesis, prokaryotes, Fru-6P => UDP-GlcNAc (M00909)
  UDP-MurNAc biosynthesis, Fru-6P => UDP-MurNAc (M00995)
  UDP-MurNAc biosynthesis, anhMurNAc => UDP-MurNAc (M00996)
  GDP-Man biosynthesis, Fru-6P => GDP-Man (M01000)
